Organism: Bos taurus
Category: Metabolic
Propagated by homology from PW037133

Description
A triglyceride (TG, triacylglycerol, TAG, or triacylglyceride) is an ester derived from glycerol and three fatty acids. Triglycerides are the main constituents of body fat in humans and other animals, as well as vegetable fat. They are also present in the blood to enable the bidirectional transference of adipose fat and blood glucose from the liver, and are a major component of human skin oils. (Wikipedia) De novo biosynthesis of triglycerides is also known as the phosphatidic acid pathway, and it is mainly associated with the liver and adipose tissue. All membrane-localized enzymes are coloured dark green in the image. First, dihydroxyacetone phosphate (or glycerone phosphate) from glycolysis is used by the cytosolic enzyme glycerol-3-phosphate dehydrogenase [NAD(+)] to synthesize sn-glycerol 3-phosphate. Second, the mitochondrial outer membrane enzyme glycerol-3-phosphate acyltransferase esterifies an acyl-group to the sn-1 position of sn-glycerol 3-phosphate to form 1-acyl-sn-glycerol 3-phosphate (lysophosphatidic acid or LPA). The next three steps are localized to the endoplasmic reticulum membrane. The enzyme 1-acyl-sn-glycerol-3-phosphate acyltransferase converts LPA into phosphatidic acid (1,2-diacyl-sn-glycerol 3-phosphate) by esterifying an acyl-group to the sn-2 position of the glycerol backbone. Next, magnesium-dependent phosphatidate phosphatase catalyzes the conversion of phosphatidic acid into diacylglycerol. Last, the enzyme diacylglycerol O-acyltransferase synthesizes triacylglycerol from diacylglycerol and a fatty acyl-CoA.

Reactions among these elements
1. Dihydroxyacetone phosphate + NADH => Glycerol 3-phosphate + NAD; enzyme: Glycerol-3-phosphate dehydrogenase [NAD(+)], cytoplasmic (GPD1)
2. Docosanoyl-CoA + Glycerol 3-phosphate => Coenzyme A + LysoPA(22:0/0:0); enzyme: Glycerol-3-phosphate acyltransferase (GNPAT)
3. LysoPA(22:0/0:0) + Eicosadienoyl-CoA => Coenzyme A + PA(22:0/20:2(11Z,14Z)); enzyme: 1-Acyl-sn-glycerol-3-phosphate acyltransferase
4. PA(22:0/20:2(11Z,14Z)) + Water => DG(22:0/20:2(11Z,14Z)/0:0) + Phosphate; enzyme: Phosphatidate phosphatase
5. DG(22:0/20:2(11Z,14Z)/0:0) + Tetracosanoyl-CoA   => TG(22:0/20:2(11Z,14Z)/24:0) + Coenzyme A; enzyme: Diacylglycerol O-acyltransferase

Proteins
Glycerol-3-phosphate dehydrogenase [NAD(+)], cytoplasmic (GPD1, Q5EA88)

Metabolites
Coenzyme A; DG(22:0/20:2(11Z,14Z)/0:0); Dihydroxyacetone phosphate; Docosanoyl-CoA; Eicosadienoyl-CoA; Glycerol 3-phosphate; Hydrogen Ion; LysoPA(22:0/0:0); NAD; NADH; PA(22:0/20:2(11Z,14Z)); Phosphate; Tetracosanoyl-CoA  ; TG(22:0/20:2(11Z,14Z)/24:0); Water

Pathway: De Novo Triacylglycerol Biosynthesis TG(22:0/20:2(11Z,14Z)/24:0) (PW162967)